Pyrimidine metabolism in Acetivibrio thermocellus
Subsystem of Clostridium thermocellum DSM1313 (TrinhLab/ctherm-gem), a genome-scale metabolic model of Acetivibrio thermocellus. It holds 55 reactions and 33 genes.

1. 2-Deoxycytidine 5-monophosphate phosphohydrolase, EC 3.1.3.5
   H2O + dCMP_C9H14N3O7P → Orthophosphate_H3O4P + Deoxycytidine_C9H13N3O4  (cytosol)
   Genes: Clo1313_3022

2. Cytidine:orthophosphate alpha-D-ribosyltransferase, EC 2.4.2.2
   Orthophosphate_H3O4P + Cytidine_C9H13N3O5 ⇌ Cytosine_C4H5N3O + alpha-D-Ribose 1-phosphate_C5H11O8P  (cytosol)
   Genes: Clo1313_1545

3. deoxyuridine:orthophosphate 2-deoxy-D-ribosyltransferase;, EC 2.4.2.1, 2.4.2.4, 2.4.2.23
   Orthophosphate_H3O4P + Deoxyuridine_C9H12N2O5 ⇌ Uracil_C4H4N2O2 + 2-Deoxy-D-ribose 1-phosphate_C5H11O7P  (cytosol)
   Genes: Clo1313_1056 or Clo1313_2341

4. UMP:diphosphate phospho-alpha-D-ribosyltransferase, EC 2.4.2.9
   Uracil_C4H4N2O2 + 5-Phospho-alpha-D-ribose 1-diphosphate_C5H13O14P3 → Diphosphate_H4O7P2 + UMP_C9H13N2O9P  (cytosol)
   Genes: Clo1313_0185 or Clo1313_1262

5. Orotidine-5'-phosphate:diphosphate phospho-alpha-D-ribosyl-transferase, EC 2.4.2.10
   Diphosphate_H4O7P2 + Orotidine 5'-phosphate ⇌ 5-Phospho-alpha-D-ribose 1-diphosphate_C5H13O14P3 + Orotate_C5H4N2O4  (cytosol)

6. ATP:UMP phosphotransferase, EC 2.7.4.4, 2.7.4.14, 2.7.4.22
   ATP + UMP_C9H13N2O9P → ADP_C10H15N5O10P2 + UDP_C9H14N2O12P2  (cytosol)
   Genes: Clo1313_1512 or Clo1313_1211

7. ATP:UDP phosphotransferase, EC 2.7.4.6
   ATP + UDP_C9H14N2O12P2 → ADP_C10H15N5O10P2 + UTP_C9H15N2O15P3  (cytosol)
   Genes: Clo1313_1508

8. UTP:cytidine 5'-phosphotransferase, EC 2.7.1.48
   UTP_C9H15N2O15P3 + Cytidine_C9H13N3O5 → UDP_C9H14N2O12P2 + H+_p+1 + CMP_C9H14N3O8P  (cytosol)
   Genes: Clo1313_1891

9. 2-Deoxyuridine 5-diphosphate:oxidized-thioredoxin 2-oxidoreductase, EC 1.17.4.1
   UDP_C9H14N2O12P2 + Thioredoxin_C10H14N4O4S2R4 → H2O + Thioredoxin disulfide_C10H12N4O4S2R4 + dUDP_C9H14N2O11P2  (cytosol)
   Genes: Clo1313_2179

10. NADPH:oxidized-thioredoxin oxidoreductase, EC 1.8.1.9
   NADPH_C21H30N7O17P3 + H+_p+1 + Thioredoxin disulfide_C10H12N4O4S2R4 → NADP+_C21H28N7O17P3 + Thioredoxin_C10H14N4O4S2R4  (cytosol)
   Genes: Clo1313_2618 or Clo1313_2637 or Clo1313_2617

11. 2-Deoxyuridine 5-triphosphate:oxydized-thioredoxin 2-oxidoreductase, EC 1.17.4.2
   CTP_C9H16N3O14P3 + Thioredoxin_C10H14N4O4S2R4 → H2O + Thioredoxin disulfide_C10H12N4O4S2R4 + dCTP_C9H16N3O13P3  (cytosol)
   Genes: Clo1313_1580

12. dCTP aminohydrolase, EC 3.5.4.13
   H2O + dCTP_C9H16N3O13P3 + H+_p+1 ⇌ NH3_H3N + dUTP_C9H15N2O14P3  (cytosol)
   Genes: Clo1313_2239

13. UTP:ammonia ligase (ADP-forming), EC 6.3.4.2
   ATP + NH3_H3N + UTP_C9H15N2O15P3 → ADP_C10H15N5O10P2 + 2 H+_p+1 + Orthophosphate_H3O4P + CTP_C9H16N3O14P3  (cytosol)
   Genes: Clo1313_2597

14. CTP aminohydrolase, EC 3.5.4.13
   H2O + H+_p+1 + CTP_C9H16N3O14P3 → NH3_H3N + UTP_C9H15N2O15P3  (cytosol)
   Genes: Clo1313_2239

15. dCMP aminohydrolase, EC 3.5.4.12
   H2O + dCMP_C9H14N3O7P + H+_p+1 ⇌ NH3_H3N + dUMP_C9H13N2O8P  (cytosol)
   Genes: Clo1313_0186

16. 5,10-Methylenetetrahydrofolate:dUMP C-methyltransferase, EC 2.1.1.45
   5,10-Methylenetetrahydrofolate_C20H23N7O6 + dUMP_C9H13N2O8P → dTMP_C10H15N2O8P + Dihydrofolate_C19H21N7O6  (cytosol)
   Genes: Clo1313_1030

17. Thymidylate 5-phosphohydrolase, EC 3.1.3.5, 3.1.3.35
   H2O + dTMP_C10H15N2O8P → Orthophosphate_H3O4P + Thymidine_C10H14N2O5  (cytosol)
   Genes: Clo1313_3022

18. ATP:dTMP phosphotransferase, EC 2.7.4.9, 2.7.4.12
   ATP + dTMP_C10H15N2O8P → ADP_C10H15N5O10P2 + dTDP_C10H16N2O11P2  (cytosol)
   Genes: Clo1313_2765

19. ATP:dTDP phosphotransferase, EC 2.7.4.6
   ATP + dTDP_C10H16N2O11P2 → ADP_C10H15N5O10P2 + dTTP_C10H17N2O14P3  (cytosol)
   Genes: Clo1313_1508

20. dTTP:cytidine 5-phosphotransferase, EC 2.7.1.48
   dTTP_C10H17N2O14P3 + Cytidine_C9H13N3O5 → CMP_C9H14N3O8P + dTDP_C10H16N2O11P2  (cytosol)
   Genes: Clo1313_1891

21. Cytidine-5'-monophosphate phosphohydrolase, EC 3.1.3.5, 3.1.3.91
   H2O + CMP_C9H14N3O8P → Orthophosphate_H3O4P + Cytidine_C9H13N3O5  (cytosol)
   Genes: Clo1313_3022

22. ATP:cytidine 5'-phosphotransferase, EC 2.7.1.48
   ATP + Cytidine_C9H13N3O5 → ADP_C10H15N5O10P2 + CMP_C9H14N3O8P + H+_p+1  (cytosol)
   Genes: Clo1313_1891

23. ATP:CMP phosphotransferase, EC 2.7.4.14
   ATP + CMP_C9H14N3O8P → ADP_C10H15N5O10P2 + CDP_C9H15N3O11P2  (cytosol)
   Genes: Clo1313_1512

24. ATP:CDP phosphotransferase, EC 2.7.4.6
   ATP + CDP_C9H15N3O11P2 → ADP_C10H15N5O10P2 + CTP_C9H16N3O14P3  (cytosol)
   Genes: Clo1313_1508

25. 2-Deoxycytidine diphosphate:oxidized-thioredoxin 2-oxidoreductase, EC 1.17.4.1
   CDP_C9H15N3O11P2 + Thioredoxin_C10H14N4O4S2R4 → H2O + Thioredoxin disulfide_C10H12N4O4S2R4 + dCDP_C9H15N3O10P2  (cytosol)
   Genes: Clo1313_2179

26. ATP:dCDP phosphotransferase, EC 2.7.4.6
   ATP + dCDP_C9H15N3O10P2 → ADP_C10H15N5O10P2 + dCTP_C9H16N3O13P3  (cytosol)
   Genes: Clo1313_1508

27. dCTP:uridine 5-phosphotransferase, EC 2.7.1.48
   Uridine_C9H12N2O6 + dCTP_C9H16N3O13P3 → UMP_C9H13N2O9P + dCDP_C9H15N3O10P2  (cytosol)
   Genes: Clo1313_1891

28. Uridine 5-monophosphate phosphohydrolase, EC 3.1.3.5
   H2O + UMP_C9H13N2O9P → Orthophosphate_H3O4P + Uridine_C9H12N2O6  (cytosol)
   Genes: Clo1313_3022

29. ATP:uridine 5-phosphotransferase, EC 2.7.1.48
   ATP + Uridine_C9H12N2O6 → ADP_C10H15N5O10P2 + UMP_C9H13N2O9P + H+_p+1  (cytosol)
   Genes: Clo1313_1891

30. GTP:cytidine 5'-phosphotransferase, EC 2.7.1.48
   GTP_C10H16N5O14P3 + Cytidine_C9H13N3O5 ⇌ GDP_C10H15N5O11P2 + H+_p+1 + CMP_C9H14N3O8P  (cytosol)
   Genes: Clo1313_1891

31. Cytidine aminohydrolase, EC 3.5.4.5
   H2O + H+_p+1 + Cytidine_C9H13N3O5 → NH3_H3N + Uridine_C9H12N2O6  (cytosol)
   Genes: Clo1313_2348 or Clo1313_1145

32. UTP:uridine 5-phosphotransferase, EC 2.7.1.48
   UTP_C9H15N2O15P3 + Uridine_C9H12N2O6 → UDP_C9H14N2O12P2 + UMP_C9H13N2O9P  (cytosol)
   Genes: Clo1313_1891

33. GTP:uridine 5-phosphotransferase, EC 2.7.1.48
   GTP_C10H16N5O14P3 + Uridine_C9H12N2O6 → GDP_C10H15N5O11P2 + UMP_C9H13N2O9P  (cytosol)
   Genes: Clo1313_1891

34. ITP:uridine 5-phosphotransferase, EC 2.7.1.48
   ITP_C10H15N4O14P3 + Uridine_C9H12N2O6 → IDP_C10H14N4O11P2 + UMP_C9H13N2O9P  (cytosol)
   Genes: Clo1313_1891

35. dATP:uridine 5-phosphotransferase, EC 2.7.1.48
   dATP_C10H16N5O12P3 + Uridine_C9H12N2O6 → UMP_C9H13N2O9P + dADP_C10H15N5O9P2  (cytosol)
   Genes: Clo1313_1891

36. dGTP:uridine 5-phosphotransferase, EC 2.7.1.48
   dGTP_C10H16N5O13P3 + Uridine_C9H12N2O6 → UMP_C9H13N2O9P + dGDP_C10H15N5O10P2  (cytosol)
   Genes: Clo1313_1891

37. dTTP:uridine 5-phosphotransferase, EC 2.7.1.48
   Uridine_C9H12N2O6 + dTTP_C10H17N2O14P3 → UMP_C9H13N2O9P + dTDP_C10H16N2O11P2  (cytosol)
   Genes: Clo1313_1891

38. dUTP:uridine 5-phosphotransferase, EC 2.7.1.48
   Uridine_C9H12N2O6 + dUTP_C9H15N2O14P3 → UMP_C9H13N2O9P + dUDP_C9H14N2O11P2  (cytosol)
   Genes: Clo1313_1891

39. ATP:dUDP phosphotransferase, EC 2.7.4.6
   ATP + dUDP_C9H14N2O11P2 → ADP_C10H15N5O10P2 + dUTP_C9H15N2O14P3  (cytosol)
   Genes: Clo1313_1508

40. dUTP nucleotidohydrolase, EC 3.6.1.19, 3.6.1.23
   H2O + dUTP_C9H15N2O14P3 → Diphosphate_H4O7P2 + H+_p+1 + dUMP_C9H13N2O8P  (cytosol)
   Genes: Clo1313_0245

41. (S)-dihydroorotate amidohydrolase, EC 3.5.2.3
   N-Carbamoyl-L-aspartate_C5H8N2O5 + H+_p+1 ⇌ H2O + (S)-Dihydroorotate_C5H6N2O4  (cytosol)
   Genes: Clo1313_1265

42. (S)-dihydroorotate:NAD+ oxidoreductase, EC 1.3.98.1
   NAD+_C21H27N7O14P2 + (S)-Dihydroorotate_C5H6N2O4 → NADH_C21H29N7O14P2 + H+_p+1 + Orotate_C5H4N2O4  (cytosol)
   Genes: Clo1313_1270

43. Deoxycytidine aminohydrolase, EC 3.5.4.5, 3.5.4.14
   H2O + H+_p+1 + Deoxycytidine_C9H13N3O4 → NH3_H3N + Deoxyuridine_C9H12N2O5  (cytosol)
   Genes: Clo1313_2348 or Clo1313_1145

44. orotidine-5-phosphate carboxy-lyase (UMP-forming), EC 4.1.1.23
   Orotidine 5'-phosphate + H+_p+1 → CO2_CO2 + UMP_C9H13N2O9P  (cytosol)
   Genes: Clo1313_1266

45. hydrogen-carbonate:L-glutamine amido-ligase (ADP-forming, carbamate-phosphorylating), EC 6.3.5.5
   H2O + 2 ATP + CO2_CO2 + L-Glutamine_C5H10N2O3 → 2 ADP_C10H15N5O10P2 + Orthophosphate_H3O4P + L-Glutamate_C5H9NO4 + 2 H+_p+1 + Carbamoyl phosphate_CH4NO5P  (cytosol)
   Genes: Clo1313_2560 or Clo1313_2559 or Clo1313_1268 or Clo1313_1267

46. carbamoyl-phosphate:L-aspartate carbamoyltransferase, EC 2.1.3.2
   L-Aspartate_C4H7NO4 + Carbamoyl phosphate_CH4NO5P → Orthophosphate_H3O4P + N-Carbamoyl-L-aspartate_C5H8N2O5 + H+_p+1  (cytosol)
   Genes: Clo1313_1264

47. dUTP:cytidine 5-phosphotransferase, EC 2.7.1.48
   dUTP_C9H15N2O14P3 + Cytidine_C9H13N3O5 → CMP_C9H14N3O8P + dUDP_C9H14N2O11P2  (cytosol)
   Genes: Clo1313_1891

48. dCTP:cytidine 5-phosphotransferase, EC 2.7.1.48
   dCTP_C9H16N3O13P3 + Cytidine_C9H13N3O5 → CMP_C9H14N3O8P + dCDP_C9H15N3O10P2  (cytosol)
   Genes: Clo1313_1891

49. ITP:cytidine 5-phosphotransferase, EC 2.7.1.48
   ITP_C10H15N4O14P3 + Cytidine_C9H13N3O5 → CMP_C9H14N3O8P + H+_p+1 + IDP_C10H14N4O11P2  (cytosol)
   Genes: Clo1313_1891

50. dATP:cytidine 5-phosphotransferase, EC 2.7.1.48
   dATP_C10H16N5O12P3 + Cytidine_C9H13N3O5 → CMP_C9H14N3O8P + dADP_C10H15N5O9P2  (cytosol)
   Genes: Clo1313_1891

51. dGTP:cytidine 5-phosphotransferase, EC 2.7.1.48
   dGTP_C10H16N5O13P3 + Cytidine_C9H13N3O5 → CMP_C9H14N3O8P + dGDP_C10H15N5O10P2  (cytosol)
   Genes: Clo1313_1891

52. UTP:L-glutamine amido-ligase (ADP-forming), EC 6.3.4.2
   H2O + ATP + L-Glutamine_C5H10N2O3 + UTP_C9H15N2O15P3 → ADP_C10H15N5O10P2 + 2 H+_p+1 + Orthophosphate_H3O4P + L-Glutamate_C5H9NO4 + CTP_C9H16N3O14P3  (cytosol)
   Genes: Clo1313_2597

53. Uridine triphosphate pyrophosphohydrolase, EC 3.6.1.8, 3.6.1.19
   H2O + UTP_C9H15N2O15P3 → Diphosphate_H4O7P2 + H+_p+1 + UMP_C9H13N2O9P  (cytosol)
   Genes: Clo1313_0245 or Clo1313_0083 or Clo1313_2044

54. 2-Deoxyuridine 5-triphosphate:oxydized-thioredoxin 2-oxidoreductase, EC 1.17.4.2
   UTP_C9H15N2O15P3 + Thioredoxin_C10H14N4O4S2R4 → H2O + Thioredoxin disulfide_C10H12N4O4S2R4 + dUTP_C9H15N2O14P3  (cytosol)
   Genes: Clo1313_1580

55. ATP:dCMP phosphotransferase, EC 2.7.4.14
   ATP + dCMP_C9H14N3O7P → ADP_C10H15N5O10P2 + dCDP_C9H15N3O10P2  (cytosol)
   Genes: Clo1313_1512

Genes: Clo1313_1508, Clo1313_1512, Clo1313_1211, Clo1313_3022, Clo1313_1891, Clo1313_2239, Clo1313_2597, Clo1313_2560, Clo1313_2559, Clo1313_1268, Clo1313_1267, Clo1313_0245, Clo1313_0083, Clo1313_2044, Clo1313_0185, Clo1313_1262, Clo1313_1264, Clo1313_0186, Clo1313_1270, Clo1313_2348, Clo1313_1145, Clo1313_1265, Clo1313_2618, Clo1313_2637, Clo1313_2617, Clo1313_2179, Clo1313_1580, Clo1313_1030, Clo1313_1545, Clo1313_1056, Clo1313_2341, Clo1313_1266, Clo1313_2765